bin1 (pavan-kumar-s/community_modelling): pyruvate fermentation to propanoate I
Organism: an organism or community that the file does not name
8 reactions and 10 genes.

- NAD + L-Malate <-> H+ + NADH + Oxaloacetate in the cytosol. (S)-malate:NAD+ oxidoreductase (EC 1.1.1.37), encoded by NODE_2_751200_750325.
- Pyruvate + D-methylmalonyl-CoA <-> Oxaloacetate + Propionyl-CoA in the cytosol. (S)-2-Methyl-3-oxopropanoyl-CoA:pyruvate carboxyltransferase (EC 2.1.3.1), encoded by NODE_5_179069_177306.
- L-Malate <-> H2O + Fumarate in the cytosol. (S)-malate hydro-lyase (fumarate-forming) (EC 4.2.1.2), encoded by NODE_1_1316940_1315297 or NODE_1_1283413_1285056 or NODE_1_1315149_1313761 or NODE_7_130583_129150.
- Fumarate + Menaquinol 8 -> Succinate + Menaquinone 8 in the cytosol. fumarate reductase (EC 1.3.5.1), encoded by (NODE_3_500355_501068 or NODE_3_498573_500336 or NODE_7_152855_151212) and NODE_7_150429_150037.
- Fumarate [cytosol] + mql7 [extracellular space] <-> Succinate [cytosol] + Menaquinone 7 [extracellular space]. succinate dehydrogenase (menaquinol 7:0 proton) (EC 1.3.5.1), encoded by (NODE_3_500355_501068 or NODE_3_498573_500336 or NODE_7_152855_151212) and NODE_7_150429_150037.
- Fumarate + 2-Demethylmenaquinol 8 -> Succinate + 2-Demethylmenaquinone 8 in the cytosol. fumarate reductase (EC 1.3.5.1), encoded by (NODE_3_500355_501068 or NODE_3_498573_500336 or NODE_7_152855_151212) and NODE_7_150429_150037.
- Fumarate + Menaquinol6 -> Succinate + Menaquinone6 in the cytosol. fumarate reductase (EC 1.3.5.4), encoded by (NODE_3_498573_500336 or NODE_7_152855_151212) and NODE_7_150429_150037.
- Fumarate [cytosol] + methymenaquinol 7 [extracellular space] -> Succinate [cytosol] + methylmenaquinone 7 [extracellular space]. succinate dehydrogenase (methylmenaquinol 7: 0proton) (EC 1.3.5.1), encoded by (NODE_3_500355_501068 or NODE_3_498573_500336 or NODE_7_152855_151212) and NODE_7_150429_150037.